One subsystem of KBase model GCF_000009045.1, a genome-scale metabolic model of Bacillus subtilis subsp. subtilis str. 168: 9 reactions and 8 genes.
The model file names no subsystems; reactions are grouped by the subsystem or pathway that their identifiers have in BiGG, VMH, KEGG or MetaCyc, so a group may be only a fragment of its pathway.

1. glycine oxidase, EC 1.4.3.19
   Glycine → 3 H+ + Iminoglycine  (cytosol)
   Genes: thiO
   KEGG R07463

2. ATP:thiamine diphosphotransferase, EC 2.7.6.2
   ATP + Thiamin ⇌ AMP + TPP + H+  (cytosol)
   Genes: thiN
   KEGG R00619

3. ATP:thiamin-phosphate phosphotransferase, EC 2.7.4.16
   ATP + H+ + Thiamine phosphate ⇌ ADP + TPP  (cytosol)
   Genes: thiL
   KEGG R00617

4. Thiamin hydrolase, EC 3.5.99.2
   H2O + Thiamin → H+ + Toxopyrimidine + 4-Methyl-5--2-hydroxyethyl-thiazole  (cytosol)
   Genes: tenA
   KEGG R02133

5. ATP:4-amino-5-hydroxymethyl-2-methylpyrimidine 5-phosphotransferase, EC 2.7.1.49
   ATP + Toxopyrimidine ⇌ ADP + H+ + 4-Amino-5-phosphomethyl-2-methylpyrimidine  (cytosol)
   Genes: thiD
   KEGG R03471

6. ATP:4-amino-2-methyl-5-phosphomethylpyrimidine phosphotransferase, EC 2.7.4.7
   ATP + H+ + 4-Amino-5-phosphomethyl-2-methylpyrimidine ⇌ ADP + 4-Amino-2-methyl-5-diphosphomethylpyrimidine  (cytosol)
   Genes: thiD
   KEGG R04509

7. 2-methyl-4-amino-5-hydroxymethylpyrimidine-diphosphate:4-methyl-5-(2-phosphoethyl)-thiazole 2-methyl-4-aminopyridine-5-methenyltransferase, EC 2.5.1.3
   4-Methyl-5--2-phosphoethyl-thiazole + 4-Amino-2-methyl-5-diphosphomethylpyrimidine ⇌ PPi + Thiamine phosphate  (cytosol)
   Genes: thiE
   KEGG R03223

8. ATP:4-methyl-5-(2-hydroxyethyl)-thiazole 2-phosphotransferase, EC 2.7.1.50
   ATP + 4-Methyl-5--2-hydroxyethyl-thiazole ⇌ ADP + H+ + 4-Methyl-5--2-phosphoethyl-thiazole  (cytosol)
   Genes: thiM
   KEGG R04448

9. 1-Deoxy-D-xylulose-5-phosphate pyruvate-lyase (carboxylating), EC 2.2.1.7
   Pyruvate + H+ + Glyceraldehyde3-phosphate → CO2 + 1-deoxy-D-xylulose5-phosphate  (cytosol)
   Genes: dxs
   KEGG R05636

Genes: thiE, thiD, thiO, thiN, tenA, dxs, thiM, thiL

Subsystem: Thiamine metabolism